AGORA 1.03 Acinetobacter junii SH205: Glycolysis/gluconeogenesis
Organism: Acinetobacter junii SH205
24 reactions and 21 genes.

1. alcohol dehydrogenase (ethanol), EC 1.1.1.1, 1.1.1.71
   ethanol + NAD+ <-> acetaldehyde + H+ + NADH  (cytosol)
   Genes: 575587.3.peg.1005 or 575587.3.peg.113 or 575587.3.peg.1960 or 575587.3.peg.831

2. Aldehyde Dehydrogenase (Acetaldehyde, NAD), EC 1.2.1.3, 1.2.1.5
   acetaldehyde + H2O + NAD+ -> acetate + 2 H+ + NADH  (cytosol)
   Genes: 575587.3.peg.829

3. Acetyl Coenzyme A Synthetase, EC 6.2.1.1
   acetate + ATP + CoA -> Acetyl-CoA + AMP + Diphosphate  (cytosol)
   Genes: 575587.3.peg.1835

4. pyruvate dehydrogenase (dihydrolipoamide) reversible, EC 2.3.1.12, 2.3.1.168
   S-Acetyldihydrolipoamide + CoA <-> Acetyl-CoA + dihydrolipoamide  (cytosol)
   Genes: 575587.3.peg.1854

5. pyruvate dehydrogenase (dihydrolipoamide dehydrogenase)
   dihydrolipoamide + NAD+ -> H+ + lipoamide + NADH  (cytosol)
   Genes: 575587.3.peg.134

6. pyruvate dehydrogenase (lipoamide), EC 1.2.4.1
   H+ + lipoamide + pyruvate -> S-Acetyldihydrolipoamide + CO2  (cytosol)

7. aldehyde dehydrogenase D glyceraldehyde NAD
   D-Glyceraldehyde + H2O + NAD+ -> D-glycerate + 2 H+ + NADH  (cytosol)
   Genes: 575587.3.peg.829

8. Enolase, EC 4.2.1.11
   D-Glycerate 2-phosphate <-> H2O + Phosphoenolpyruvate  (cytosol)
   Genes: 575587.3.peg.813

9. Pyruvate Kinase, EC 2.7.1.40
   ADP + H+ + Phosphoenolpyruvate -> ATP + pyruvate  (cytosol)

10. L-Lactate Dehydrogenase, EC 1.1.1.27
   (S)-lactate + NAD+ <-> H+ + NADH + pyruvate  (cytosol)
   Genes: 575587.3.peg.601

11. phosphoenolpyruvate synthase, EC 2.7.9.2
   ATP + H2O + pyruvate -> AMP + 2 H+ + Phosphoenolpyruvate + phosphate  (cytosol)
   Genes: 575587.3.peg.449

12. fructose-1-phosphate kinase, EC 2.7.1.56
   ATP + D-Fructose 1-phosphate -> ADP + D-Fructose 1,6-bisphosphate + H+  (cytosol)
   Genes: 575587.3.peg.2919

13. Fructose-Bisphosphate Aldolase, EC 4.1.2.13
   D-Fructose 1,6-bisphosphate <-> Dihydroxyacetone phosphate + Glyceraldehyde 3-phosphate  (cytosol)
   Genes: 575587.3.peg.719

14. Triose-Phosphate Isomerase, EC 5.3.1.1
   Dihydroxyacetone phosphate <-> Glyceraldehyde 3-phosphate  (cytosol)
   Genes: 575587.3.peg.2387

15. Glyceraldehyde-3-Phosphate Dehydrogenase, EC 1.2.1.12, 1.2.1.59
   Glyceraldehyde 3-phosphate + NAD+ + phosphate <-> 3-Phospho-D-glyceroyl phosphate + H+ + NADH  (cytosol)
   Genes: 575587.3.peg.426

16. D-Glyceraldehyde-3-phosphate:NADP+ oxidoreductase(phosphorylating)
   Glyceraldehyde 3-phosphate + NADP+ + phosphate <-> 3-Phospho-D-glyceroyl phosphate + H+ + NADPH  (cytosol)
   Genes: 575587.3.peg.1381

17. Phosphoglycerate Kinase, EC 2.7.2.3
   3-Phospho-D-glycerate + ATP <-> 3-Phospho-D-glyceroyl phosphate + ADP  (cytosol)
   Genes: 575587.3.peg.532

18. Fructose-Bisphosphatase, EC 3.1.3.11
   D-Fructose 1,6-bisphosphate + H2O -> D-Fructose 6-phosphate + phosphate  (cytosol)
   Genes: 575587.3.peg.1444

19. beta-D-Glucose 6-phosphate ketol-isomerase, EC 5.3.1.9
   beta-D-glucose 6-phosphate <-> D-Fructose 6-phosphate  (cytosol)
   Genes: 575587.3.peg.2886

20. Glucose-6-Phosphate Isomerase, EC 5.3.1.9
   D-Glucose 6-phosphate <-> D-Fructose 6-phosphate  (cytosol)
   Genes: 575587.3.peg.2886

21. alpha-D-Glucose 6-phosphate ketol-isomerase, EC 5.1.3.15, 5.3.1.9
   D-Glucose 6-phosphate <-> beta-D-glucose 6-phosphate  (cytosol)
   Genes: 575587.3.peg.2886

22. Phosphoenolpyruvate Carboxykinase (GTP)
   GTP + Oxaloacetate -> CO2 + GDP + Phosphoenolpyruvate  (cytosol)
   Genes: 575587.3.peg.196

23. Phosphofructokinase, EC 2.7.1.11, 2.7.1.144, 2.7.1.56
   ATP + D-Tagatose 6-phosphate -> ADP + H+ + D-Tagatose 1,6-biphosphate  (cytosol)
   Genes: 575587.3.peg.2919

24. Phosphoglycerate Mutase, EC 5.4.2.1, 5.4.2.11, 5.4.2.12
   D-Glycerate 2-phosphate <-> 3-Phospho-D-glycerate  (cytosol)
   Genes: 575587.3.peg.2300